model_modified (SysBioChalmers/EnzymeConstrained_humanModels): Carnitine shuttle (endoplasmic reticular)
Organism: Homo sapiens
131 reactions and 6 genes.

1. HMR_2780, EC 2.3.1.7
   CoA + O-acetylcarnitine <-> acetyl-CoA + L-carnitine  (endoplasmic reticulum)
   Genes: CRAT
   Evidence: PMID 14598172, 2351134, 6361812, 8132483

2. HMR_2778
   L-carnitine [cytosol] + O-acetylcarnitine [endoplasmic reticulum] <-> L-carnitine [endoplasmic reticulum] + O-acetylcarnitine [cytosol]
   Genes: SLC22A5
   Evidence: PMID 14598172, 18406340, 6361812, 8132483, 1735445, 1988962, 2351134, 2355017, 7892212

3. HMR_2783
   L-carnitine [cytosol] + malonyl-carnitin [endoplasmic reticulum] <-> L-carnitine [endoplasmic reticulum] + malonyl-carnitin [cytosol]
   Genes: SLC25A20 or SLC25A29
   Evidence: PMID 14598172, 18406340, 6361812, 8132483, 1735445, 1988962, 2351134, 2355017, 7892212

4. HMR_2785, EC 2.3.1.7
   CoA + malonyl-carnitin <-> L-carnitine + malonyl-CoA  (endoplasmic reticulum)
   Genes: CRAT
   Evidence: PMID 1735445, 1988962, 2355017, 6361812, 7892212

5. HMR_2787
   dodecanoylcarnitine [endoplasmic reticulum] + L-carnitine [cytosol] <-> dodecanoylcarnitine [cytosol] + L-carnitine [endoplasmic reticulum]
   Genes: SLC22A5

6. HMR_2788, EC 2.3.1.7
   CoA + dodecanoylcarnitine <-> lauroyl-CoA + L-carnitine  (endoplasmic reticulum)
   Genes: CRAT

7. HMR_2789
   L-carnitine [cytosol] + tridecanoylcarnitine [endoplasmic reticulum] <-> L-carnitine [endoplasmic reticulum] + tridecanoylcarnitine [cytosol]
   Genes: SLC22A5

8. HMR_2790, EC 2.3.1.7
   CoA + tridecanoylcarnitine <-> L-carnitine + tridecanoyl-CoA  (endoplasmic reticulum)
   Genes: CRAT

9. HMR_2791
   L-carnitine [cytosol] + tetradecanoylcarnitine [endoplasmic reticulum] <-> L-carnitine [endoplasmic reticulum] + tetradecanoylcarnitine [cytosol]
   Genes: SLC22A5

10. HMR_2792, EC 2.3.1.7
   CoA + tetradecanoylcarnitine <-> L-carnitine + myristoyl-CoA  (endoplasmic reticulum)
   Genes: CRAT

11. HMR_2793
   L-carnitine [cytosol] + tetradecenoylcarnitine(5) [endoplasmic reticulum] <-> L-carnitine [endoplasmic reticulum] + tetradecenoylcarnitine(5) [cytosol]
   Genes: SLC22A5

12. HMR_2794, EC 2.3.1.7
   (9E)-tetradecenoyl-CoA + L-carnitine <-> CoA + tetradecenoylcarnitine(5)  (endoplasmic reticulum)
   Genes: CRAT

13. HMR_2795
   L-carnitine [cytosol] + tetradecenoylcarnitine(7) [endoplasmic reticulum] <-> L-carnitine [endoplasmic reticulum] + tetradecenoylcarnitine(7) [cytosol]
   Genes: SLC22A5

14. HMR_2796, EC 2.3.1.7
   (7Z)-tetradecenoyl-CoA + L-carnitine <-> CoA + tetradecenoylcarnitine(7)  (endoplasmic reticulum)
   Genes: CRAT

15. HMR_2797
   L-carnitine [cytosol] + tetradecenoylcarnitine(9) [endoplasmic reticulum] <-> L-carnitine [endoplasmic reticulum] + tetradecenoylcarnitine(9) [cytosol]
   Genes: SLC22A5

16. HMR_2798, EC 2.3.1.7
   5-tetradecenoyl-CoA + L-carnitine <-> CoA + tetradecenoylcarnitine(9)  (endoplasmic reticulum)
   Genes: CRAT

17. HMR_2799
   L-carnitine [cytosol] + pentadecanoylcarnitine [endoplasmic reticulum] <-> L-carnitine [endoplasmic reticulum] + pentadecanoylcarnitine [cytosol]
   Genes: SLC22A5

18. HMR_2800, EC 2.3.1.7
   CoA + pentadecanoylcarnitine <-> L-carnitine + pentadecanoyl-CoA  (endoplasmic reticulum)
   Genes: CRAT

19. HMR_2801
   L-carnitine [cytosol] + L-palmitoylcarnitine [endoplasmic reticulum] <-> L-carnitine [endoplasmic reticulum] + L-palmitoylcarnitine [cytosol]
   Genes: SLC22A5
   Evidence: PMID 14598172, 18406340, 6361812, 8132483, 1735445, 1988962, 2351134, 2355017, 7892212, 9399886

20. HMR_2803, EC 2.3.1.7
   CoA + L-palmitoylcarnitine <-> L-carnitine + palmitoyl-CoA  (endoplasmic reticulum)
   Genes: CRAT
   Evidence: PMID 1735445, 1988962, 2355017, 6361812, 7892212, 7711730

21. HMR_2805
   hexadecenoylcarnitine(9) [endoplasmic reticulum] + L-carnitine [cytosol] <-> hexadecenoylcarnitine(9) [cytosol] + L-carnitine [endoplasmic reticulum]
   Genes: SLC22A5

22. HMR_2806, EC 2.3.1.7
   7-hexadecenoyl-CoA + L-carnitine <-> CoA + hexadecenoylcarnitine(9)  (endoplasmic reticulum)
   Genes: CRAT

23. HMR_2807
   L-carnitine [cytosol] + palmitoleoyl-carnitine [endoplasmic reticulum] <-> L-carnitine [endoplasmic reticulum] + palmitoleoyl-carnitine [cytosol]
   Genes: SLC22A5
   Evidence: PMID 14598172, 18406340, 6361812, 8132483, 1735445, 1988962, 2351134, 2355017, 7892212

24. HMR_2809, EC 2.3.1.7
   CoA + palmitoleoyl-carnitine <-> L-carnitine + palmitoleoyl-CoA  (endoplasmic reticulum)
   Genes: CRAT
   Evidence: PMID 1735445, 1988962, 2355017, 6361812, 7892212

25. HMR_2811
   heptadecanoylcarnitine [endoplasmic reticulum] + L-carnitine [cytosol] <-> heptadecanoylcarnitine [cytosol] + L-carnitine [endoplasmic reticulum]
   Genes: SLC22A5

26. HMR_2812, EC 2.3.1.7
   CoA + heptadecanoylcarnitine <-> heptadecanoyl-CoA + L-carnitine  (endoplasmic reticulum)
   Genes: CRAT

27. HMR_2813
   heptadecenoylcarnitine(7) [endoplasmic reticulum] + L-carnitine [cytosol] <-> heptadecenoylcarnitine(7) [cytosol] + L-carnitine [endoplasmic reticulum]
   Genes: SLC22A5

28. HMR_2814, EC 2.3.1.7
   (10Z)-heptadecenoyl-CoA + L-carnitine <-> CoA + heptadecenoylcarnitine(7)  (endoplasmic reticulum)
   Genes: CRAT

29. HMR_2815
   heptadecenoylcarnitine(8) [endoplasmic reticulum] + L-carnitine [cytosol] <-> heptadecenoylcarnitine(8) [cytosol] + L-carnitine [endoplasmic reticulum]
   Genes: SLC22A5

30. HMR_2816, EC 2.3.1.7
   9-heptadecenoyl-CoA + L-carnitine <-> CoA + heptadecenoylcarnitine(8)  (endoplasmic reticulum)
   Genes: CRAT

31. HMR 2817
   L-carnitine [cytosol] + stearoylcarnitine [endoplasmic reticulum] <-> L-carnitine [endoplasmic reticulum] + stearoylcarnitine [cytosol]
   Genes: SLC22A5

32. Carnitine O-Acetyltransferase, EC 2.3.1.7
   CoA + stearoylcarnitine <-> L-carnitine + stearoyl-CoA  (endoplasmic reticulum)
   Genes: CRAT

33. HMR 2821
   L-carnitine [cytosol] + octadecenoylcarnitine(5) [endoplasmic reticulum] <-> L-carnitine [endoplasmic reticulum] + octadecenoylcarnitine(5) [cytosol]
   Genes: SLC22A5

34. HMR_2822, EC 2.3.1.7
   (13Z)-octadecenoyl-CoA + L-carnitine <-> CoA + octadecenoylcarnitine(5)  (endoplasmic reticulum)
   Genes: CRAT

35. HMR_2823
   L-carnitine [cytosol] + octadecenoylcarnitine(7) [endoplasmic reticulum] <-> L-carnitine [endoplasmic reticulum] + octadecenoylcarnitine(7) [cytosol]
   Genes: SLC22A5

36. HMR_2824, EC 2.3.1.7
   CoA + octadecenoylcarnitine(7) <-> cis-vaccenoyl-CoA + L-carnitine  (endoplasmic reticulum)
   Genes: CRAT

37. HMR_2825
   L-carnitine [endoplasmic reticulum] + L-oleoylcarnitine [cytosol] -> L-carnitine [cytosol] + L-oleoylcarnitine [endoplasmic reticulum]
   Genes: SLC22A5
   Evidence: PMID 14598172, 18406340, 6361812, 8132483, 1735445, 1988962, 2351134, 2355017, 7892212

38. HMR_2831
   L-carnitine [cytosol] + octadecenoylcarnitine(11) [endoplasmic reticulum] <-> L-carnitine [endoplasmic reticulum] + octadecenoylcarnitine(11) [cytosol]
   Genes: SLC22A5

39. Carnitine O-Acetyltransferase, EC 2.3.1.7
   CoA + L-oleoylcarnitine <-> L-carnitine + oleoyl-CoA  (endoplasmic reticulum)
   Genes: CRAT
   Evidence: PMID 1735445, 1988962, 2355017, 6361812, 7892212

40. HMR_2829
   (9E)-octadecenoylcarnitine [cytosol] + L-carnitine [endoplasmic reticulum] -> (9E)-octadecenoylcarnitine [endoplasmic reticulum] + L-carnitine [cytosol]
   Genes: SLC22A5

41. HMR_2830, EC 2.3.1.7
   (9E)-octadecenoylcarnitine + CoA -> (9E)-octadecenoyl-CoA + L-carnitine  (endoplasmic reticulum)
   Genes: CRAT

42. HMR_2832, EC 2.3.1.7
   (7Z)-octadecenoyl-CoA + L-carnitine <-> CoA + octadecenoylcarnitine(11)  (endoplasmic reticulum)
   Genes: CRAT

43. HMR_2833
   (6Z,9Z)-octadecadienoylcarnitine [cytosol] + L-carnitine [endoplasmic reticulum] -> (6Z,9Z)-octadecadienoylcarnitine [endoplasmic reticulum] + L-carnitine [cytosol]
   Genes: SLC22A5

44. HMR_2834, EC 2.3.1.7
   (6Z,9Z)-octadecadienoylcarnitine + CoA -> (6Z,9Z)-octadecadienoyl-CoA + L-carnitine  (endoplasmic reticulum)
   Genes: CRAT

45. HMR_2835
   L-carnitine [cytosol] + nonadecanoylcarnitine [endoplasmic reticulum] <-> L-carnitine [endoplasmic reticulum] + nonadecanoylcarnitine [cytosol]
   Genes: SLC22A5

46. HMR_2836, EC 2.3.1.7
   CoA + nonadecanoylcarnitine <-> L-carnitine + nonadecanoyl-CoA  (endoplasmic reticulum)
   Genes: CRAT

47. HMR_2837
   eicosanoylcarnitine [endoplasmic reticulum] + L-carnitine [cytosol] <-> eicosanoylcarnitine [cytosol] + L-carnitine [endoplasmic reticulum]
   Genes: SLC22A5

48. HMR_2838, EC 2.3.1.7
   CoA + eicosanoylcarnitine <-> eicosanoyl-CoA + L-carnitine  (endoplasmic reticulum)
   Genes: CRAT

49. HMR_2839
   eicosenoylcarnitine(9) [endoplasmic reticulum] + L-carnitine [cytosol] <-> eicosenoylcarnitine(9) [cytosol] + L-carnitine [endoplasmic reticulum]
   Genes: SLC22A5

50. HMR_2840, EC 2.3.1.7
   (11Z)-eicosenoyl-CoA + L-carnitine <-> CoA + eicosenoylcarnitine(9)  (endoplasmic reticulum)
   Genes: CRAT

51. HMR_2841
   eicosenoylcarnitine(11) [endoplasmic reticulum] + L-carnitine [cytosol] <-> eicosenoylcarnitine(11) [cytosol] + L-carnitine [endoplasmic reticulum]
   Genes: SLC22A5

52. HMR_2842, EC 2.3.1.7
   9-eicosenoyl-CoA + L-carnitine <-> CoA + eicosenoylcarnitine(11)  (endoplasmic reticulum)
   Genes: CRAT

53. HMR_2843
   eicosenoylcarnitine(7) [endoplasmic reticulum] + L-carnitine [cytosol] <-> eicosenoylcarnitine(7) [cytosol] + L-carnitine [endoplasmic reticulum]
   Genes: SLC22A5

54. HMR_2844, EC 2.3.1.7
   (13Z)-eicosenoyl-CoA + L-carnitine <-> CoA + eicosenoylcarnitine(7)  (endoplasmic reticulum)
   Genes: CRAT

55. HMR_2845
   (8Z,11Z)-eicosadienoylcarnitine [cytosol] + L-carnitine [endoplasmic reticulum] <-> (8Z,11Z)-eicosadienoylcarnitine [endoplasmic reticulum] + L-carnitine [cytosol]
   Genes: SLC22A5

56. HMR_2846, EC 2.3.1.7
   (8Z,11Z)-eicosadienoyl-CoA + L-carnitine <-> (8Z,11Z)-eicosadienoylcarnitine + CoA  (endoplasmic reticulum)
   Genes: CRAT

57. HMR_2847
   (5Z,8Z,11Z)-eicosatrienoylcarnitine [cytosol] + L-carnitine [endoplasmic reticulum] <-> (5Z,8Z,11Z)-eicosatrienoylcarnitine [endoplasmic reticulum] + L-carnitine [cytosol]
   Genes: SLC22A5

58. HMR_2848, EC 2.3.1.7
   (5Z,8Z,11Z)-eicosatrienoyl-CoA + L-carnitine <-> (5Z,8Z,11Z)-eicosatrienoylcarnitine + CoA  (endoplasmic reticulum)
   Genes: CRAT

59. HMR_2849
   heneicosanoylcarnitine [endoplasmic reticulum] + L-carnitine [cytosol] <-> heneicosanoylcarnitine [cytosol] + L-carnitine [endoplasmic reticulum]
   Genes: SLC22A5

60. HMR_2850, EC 2.3.1.7
   CoA + heneicosanoylcarnitine <-> heneicosanoyl-CoA + L-carnitine  (endoplasmic reticulum)
   Genes: CRAT

61. HMR 2851
   docosanoylcarnitine [endoplasmic reticulum] + L-carnitine [cytosol] <-> docosanoylcarnitine [cytosol] + L-carnitine [endoplasmic reticulum]
   Genes: SLC22A5

62. Carnitine O-Acetyltransferase, EC 2.3.1.7
   CoA + docosanoylcarnitine <-> docosanoyl-CoA + L-carnitine  (endoplasmic reticulum)
   Genes: CRAT

63. HMR_2853
   docosenoylcarnitine [endoplasmic reticulum] + L-carnitine [cytosol] <-> docosenoylcarnitine [cytosol] + L-carnitine [endoplasmic reticulum]
   Genes: SLC22A5

64. HMR_2854, EC 2.3.1.7
   (13Z)-docosenoyl-CoA + L-carnitine <-> CoA + docosenoylcarnitine  (endoplasmic reticulum)
   Genes: CRAT

65. HMR_2855
   docosenoylcarnitine(11) [endoplasmic reticulum] + L-carnitine [cytosol] <-> docosenoylcarnitine(11) [cytosol] + L-carnitine [endoplasmic reticulum]
   Genes: SLC22A5

66. HMR_2856, EC 2.3.1.7
   (11Z)-docosenoyl-CoA + L-carnitine <-> CoA + docosenoylcarnitine(11)  (endoplasmic reticulum)
   Genes: CRAT

67. HMR 2857
   L-carnitine [cytosol] + octadecatrienoylcarnitine [endoplasmic reticulum] <-> L-carnitine [endoplasmic reticulum] + octadecatrienoylcarnitine [cytosol]
   Genes: SLC22A5

68. Carnitine O-Acetyltransferase, EC 2.3.1.7
   CoA + octadecatrienoylcarnitine <-> L-carnitine + linolenoyl-CoA  (endoplasmic reticulum)
   Genes: CRAT

69. HMR 2861
   (6Z,9Z,12Z,15Z)-octadecatetraenoylcarnitine [cytosol] + L-carnitine [endoplasmic reticulum] <-> (6Z,9Z,12Z,15Z)-octadecatetraenoylcarnitine [endoplasmic reticulum] + L-carnitine [cytosol]
   Genes: SLC22A5

70. Carnitine O-Acetyltransferase, EC 2.3.1.7
   (6Z,9Z,12Z,15Z)-octadecatetraenoyl-CoA + L-carnitine <-> (6Z,9Z,12Z,15Z)-octadecatetraenoylcarnitine + CoA  (endoplasmic reticulum)
   Genes: CRAT

71. HMR_2863
   (8Z,11Z,14Z,17Z)-eicosatetraenoylcarnitine [cytosol] + L-carnitine [endoplasmic reticulum] <-> (8Z,11Z,14Z,17Z)-eicosatetraenoylcarnitine [endoplasmic reticulum] + L-carnitine [cytosol]
   Genes: SLC22A5

72. HMR_2864, EC 2.3.1.7
   (8Z,11Z,14Z,17Z)-eicosatetraenoyl-CoA + L-carnitine <-> (8Z,11Z,14Z,17Z)-eicosatetraenoylcarnitine + CoA  (endoplasmic reticulum)
   Genes: CRAT

73. HMR 2865
   (5Z,8Z,11Z,14Z,17Z)-eicosapentaenoylcarnitine [cytosol] + L-carnitine [endoplasmic reticulum] <-> (5Z,8Z,11Z,14Z,17Z)-eicosapentaenoylcarnitine [endoplasmic reticulum] + L-carnitine [cytosol]
   Genes: SLC22A5

74. Carnitine O-Acetyltransferase, EC 2.3.1.7
   (5Z,8Z,11Z,14Z,17Z)-eicosapentaenoyl-CoA + L-carnitine <-> (5Z,8Z,11Z,14Z,17Z)-eicosapentaenoylcarnitine + CoA  (endoplasmic reticulum)
   Genes: CRAT

75. HMR_2867
   (7Z,10Z,13Z,16Z,19Z)-docosapentaenoylcarnitine [cytosol] + L-carnitine [endoplasmic reticulum] <-> (7Z,10Z,13Z,16Z,19Z)-docosapentaenoylcarnitine [endoplasmic reticulum] + L-carnitine [cytosol]
   Genes: SLC22A5

76. HMR_2868, EC 2.3.1.7
   (7Z,10Z,13Z,16Z,19Z)-docosapentaenoyl-CoA + L-carnitine <-> (7Z,10Z,13Z,16Z,19Z)-docosapentaenoylcarnitine + CoA  (endoplasmic reticulum)
   Genes: CRAT

77. HMR_2869
   docosahexaenoylcarnitine [endoplasmic reticulum] + L-carnitine [cytosol] <-> docosahexaenoylcarnitine [cytosol] + L-carnitine [endoplasmic reticulum]
   Genes: SLC22A5

78. HMR_2870, EC 2.3.1.7
   (4Z,7Z,10Z,13Z,16Z,19Z)-docosahexaenoyl-CoA + L-carnitine <-> CoA + docosahexaenoylcarnitine  (endoplasmic reticulum)
   Genes: CRAT

79. HMR_2871
   (11Z,14Z,17Z)-eicosatrienoylcarnitine [cytosol] + L-carnitine [endoplasmic reticulum] <-> (11Z,14Z,17Z)-eicosatrienoylcarnitine [endoplasmic reticulum] + L-carnitine [cytosol]
   Genes: SLC22A5

80. HMR_2872, EC 2.3.1.7
   (11Z,14Z,17Z)-eicosatrienoyl-CoA + L-carnitine <-> (11Z,14Z,17Z)-eicosatrienoylcarnitine + CoA  (endoplasmic reticulum)
   Genes: CRAT

81. HMR_2873
   13,16,19-docosatrienoylcarnitine [cytosol] + L-carnitine [endoplasmic reticulum] <-> 13,16,19-docosatrienoylcarnitine [endoplasmic reticulum] + L-carnitine [cytosol]
   Genes: SLC22A5

82. HMR_2874, EC 2.3.1.7
   13,16,19-docosatrienoyl-CoA + L-carnitine <-> 13,16,19-docosatrienoylcarnitine + CoA  (endoplasmic reticulum)
   Genes: CRAT

83. HMR_2875
   10,13,16,19-docosatetraenoylcarnitine [cytosol] + L-carnitine [endoplasmic reticulum] <-> 10,13,16,19-docosatetraenoylcarnitine [endoplasmic reticulum] + L-carnitine [cytosol]
   Genes: SLC22A5

84. HMR_2876, EC 2.3.1.7
   10,13,16,19-docosatetraenoyl-CoA + L-carnitine <-> 10,13,16,19-docosatetraenoylcarnitine + CoA  (endoplasmic reticulum)
   Genes: CRAT

85. HMR_2878
   12,15,18,21-tetracosatetraenoylcarnitine [cytosol] + L-carnitine [endoplasmic reticulum] <-> 12,15,18,21-tetracosatetraenoylcarnitine [endoplasmic reticulum] + L-carnitine [cytosol]
   Genes: SLC22A5

86. HMR_2879, EC 2.3.1.7
   12,15,18,21-tetracosatetraenoyl-CoA + L-carnitine <-> 12,15,18,21-tetracosatetraenoylcarnitine + CoA  (endoplasmic reticulum)
   Genes: CRAT

87. HMR_2880
   L-carnitine [cytosol] + linoleic-carnitine [endoplasmic reticulum] <-> L-carnitine [endoplasmic reticulum] + linoleic-carnitine [cytosol]
   Genes: SLC22A5

88. HMR_2882, EC 2.3.1.7
   CoA + linoleic-carnitine <-> L-carnitine + linoleoyl-CoA  (endoplasmic reticulum)
   Genes: CRAT

89. HMR 2884
   gamma-linolenoylcarnitine [endoplasmic reticulum] + L-carnitine [cytosol] <-> gamma-linolenoylcarnitine [cytosol] + L-carnitine [endoplasmic reticulum]
   Genes: SLC22A5

90. Carnitine O-Acetyltransferase, EC 2.3.1.7
   CoA + gamma-linolenoylcarnitine <-> gamma-linolenoyl-CoA + L-carnitine  (endoplasmic reticulum)
   Genes: CRAT

91. HMR 2888
   eicosatrienoylcarnitine [endoplasmic reticulum] + L-carnitine [cytosol] <-> eicosatrienoylcarnitine [cytosol] + L-carnitine [endoplasmic reticulum]
   Genes: SLC22A5

92. Carnitine O-Acetyltransferase, EC 2.3.1.7
   CoA + eicosatrienoylcarnitine <-> dihomo-gamma-linolenoyl-CoA + L-carnitine  (endoplasmic reticulum)
   Genes: CRAT

93. HMR_2892
   arachidonyl-carnitine [endoplasmic reticulum] + L-carnitine [cytosol] <-> arachidonyl-carnitine [cytosol] + L-carnitine [endoplasmic reticulum]
   Genes: SLC22A5

94. HMR_2894, EC 2.3.1.7
   arachidonyl-carnitine + CoA <-> arachidonyl-CoA + L-carnitine  (endoplasmic reticulum)
   Genes: CRAT

95. HMR_2896
   L-carnitine [cytosol] + ocosatetraenoylcarnitine [endoplasmic reticulum] <-> L-carnitine [endoplasmic reticulum] + ocosatetraenoylcarnitine [cytosol]
   Genes: SLC22A5

96. HMR_2897, EC 2.3.1.7
   (7Z,10Z,13Z,16Z)-docosatetraenoyl-CoA + L-carnitine <-> CoA + ocosatetraenoylcarnitine  (endoplasmic reticulum)
   Genes: CRAT

97. HMR_2898
   (4Z,7Z,10Z,13Z,16Z)-docosapentaenoylcarnitine [cytosol] + L-carnitine [endoplasmic reticulum] <-> (4Z,7Z,10Z,13Z,16Z)-docosapentaenoylcarnitine [endoplasmic reticulum] + L-carnitine [cytosol]
   Genes: SLC22A5

98. HMR_2899, EC 2.3.1.7
   (4Z,7Z,10Z,13Z,16Z)-docosapentaenoyl-CoA + L-carnitine <-> (4Z,7Z,10Z,13Z,16Z)-docosapentaenoylcarnitine + CoA  (endoplasmic reticulum)
   Genes: CRAT

99. HMR_2900
   eicosadienoylcarnitine [endoplasmic reticulum] + L-carnitine [cytosol] <-> eicosadienoylcarnitine [cytosol] + L-carnitine [endoplasmic reticulum]
   Genes: SLC22A5

100. HMR_2901, EC 2.3.1.7
   (11Z,14Z)-eicosadienoyl-CoA + L-carnitine <-> CoA + eicosadienoylcarnitine  (endoplasmic reticulum)
   Genes: CRAT

101. HMR_2902
   (13Z,16Z)-docosadienoylcarnitine [cytosol] + L-carnitine [endoplasmic reticulum] <-> (13Z,16Z)-docosadienoylcarnitine [endoplasmic reticulum] + L-carnitine [cytosol]
   Genes: SLC22A5

102. HMR_2903, EC 2.3.1.7
   (13Z,16Z)-docosadienoyl-CoA + L-carnitine <-> (13Z,16Z)-docosadienoylcarnitine + CoA + H+  (endoplasmic reticulum)
   Genes: CRAT

103. HMR_2904
   10,13,16-docosatrienoylcarnitine [cytosol] + L-carnitine [endoplasmic reticulum] <-> 10,13,16-docosatrienoylcarnitine [endoplasmic reticulum] + L-carnitine [cytosol]
   Genes: SLC22A5

104. HMR_2905, EC 2.3.1.7
   10,13,16-docosatrienoyl-CoA + L-carnitine <-> 10,13,16-docosatrienoylcarnitine + CoA  (endoplasmic reticulum)
   Genes: CRAT

105. HMR_2906, EC 2.3.1.21
   CoA + tricosanoylcarnitine <-> L-carnitine + tricosanoyl-CoA  (cytosol)
   Genes: CPT1A or CPT1C

106. HMR_2907
   L-carnitine [cytosol] + tricosanoylcarnitine [endoplasmic reticulum] <-> L-carnitine [endoplasmic reticulum] + tricosanoylcarnitine [cytosol]
   Genes: SLC22A5

107. HMR_2908, EC 2.3.1.7
   CoA + tricosanoylcarnitine <-> L-carnitine + tricosanoyl-CoA  (endoplasmic reticulum)
   Genes: CRAT

108. HMR_2910
   L-carnitine [cytosol] + tetracosanoylcarnitine [endoplasmic reticulum] <-> L-carnitine [endoplasmic reticulum] + tetracosanoylcarnitine [cytosol]
   Genes: SLC22A5

109. HMR_2911, EC 2.3.1.7
   CoA + tetracosanoylcarnitine <-> L-carnitine + tetracosanoyl-CoA  (endoplasmic reticulum)
   Genes: CRAT

110. HMR_2913
   (15Z)-tetracosenoylcarnitine [cytosol] + L-carnitine [endoplasmic reticulum] <-> (15Z)-tetracosenoylcarnitine [endoplasmic reticulum] + L-carnitine [cytosol]
   Genes: SLC22A5

111. HMR_2914, EC 2.3.1.7
   (15Z)-tetracosenoyl-CoA + L-carnitine <-> (15Z)-tetracosenoylcarnitine + CoA  (endoplasmic reticulum)
   Genes: CRAT

112. HMR_2909, EC 2.3.1.21
   CoA + tetracosanoylcarnitine <-> L-carnitine + tetracosanoyl-CoA  (cytosol)
   Genes: CPT1A or CPT1C

113. HMR_2912, EC 2.3.1.21
   (15Z)-tetracosenoyl-CoA + L-carnitine <-> (15Z)-tetracosenoylcarnitine + CoA  (cytosol)
   Genes: CPT1A or CPT1C

114. HMR_2915, EC 2.3.1.21
   CoA + hexacosanoylcarnitine <-> hexacosanoyl-CoA + L-carnitine  (cytosol)
   Genes: CPT1A or CPT1C

115. HMR_2916
   hexacosanoylcarnitine [endoplasmic reticulum] + L-carnitine [cytosol] <-> hexacosanoylcarnitine [cytosol] + L-carnitine [endoplasmic reticulum]
   Genes: SLC22A5

116. HMR_2917, EC 2.3.1.7
   CoA + hexacosanoylcarnitine <-> hexacosanoyl-CoA + L-carnitine  (endoplasmic reticulum)
   Genes: CRAT

117. HMR_2919
   hexacosenoylcarnitine [endoplasmic reticulum] + L-carnitine [cytosol] <-> hexacosenoylcarnitine [cytosol] + L-carnitine [endoplasmic reticulum]
   Genes: SLC22A5

118. HMR_2918, EC 2.3.1.21
   CoA + hexacosenoylcarnitine <-> hexacosenoyl-CoA + L-carnitine  (cytosol)
   Genes: CPT1A or CPT1C

119. HMR_2921, EC 2.3.1.21
   (9Z,12Z,15Z,18Z,21Z)-tetracosapentaenoyl-CoA + L-carnitine <-> (9Z,12Z,15Z,18Z,21Z)-tetracosapentaenoylcarnitine + CoA  (cytosol)
   Genes: CPT1A or CPT1C

120. HMR_2922
   (9Z,12Z,15Z,18Z,21Z)-tetracosapentaenoylcarnitine [cytosol] + L-carnitine [endoplasmic reticulum] <-> (9Z,12Z,15Z,18Z,21Z)-tetracosapentaenoylcarnitine [endoplasmic reticulum] + L-carnitine [cytosol]
   Genes: SLC22A5

121. HMR_2923, EC 2.3.1.7
   (9Z,12Z,15Z,18Z,21Z)-tetracosapentaenoyl-CoA + L-carnitine <-> (9Z,12Z,15Z,18Z,21Z)-tetracosapentaenoylcarnitine + CoA  (endoplasmic reticulum)
   Genes: CRAT

122. HMR_2924, EC 2.3.1.21
   (9Z,12Z,15Z,18Z)-tetracosatetraenoyl-CoA + L-carnitine <-> (9Z,12Z,15Z,18Z)-tetracosatetraenoylcarnitine + CoA  (cytosol)
   Genes: CPT1A or CPT1C

123. HMR_2925
   (9Z,12Z,15Z,18Z)-tetracosatetraenoylcarnitine [cytosol] + L-carnitine [endoplasmic reticulum] <-> (9Z,12Z,15Z,18Z)-tetracosatetraenoylcarnitine [endoplasmic reticulum] + L-carnitine [cytosol]
   Genes: SLC22A5

124. HMR_2926, EC 2.3.1.7
   (9Z,12Z,15Z,18Z)-tetracosatetraenoyl-CoA + L-carnitine <-> (9Z,12Z,15Z,18Z)-tetracosatetraenoylcarnitine + CoA  (endoplasmic reticulum)
   Genes: CRAT

125. HMR_2927, EC 2.3.1.21
   (6Z,9Z,12Z,15Z,18Z)-tetracosapentaenoyl-CoA + L-carnitine <-> (6Z,9Z,12Z,15Z,18Z)-tetracosapentaenoylcarnitine + CoA  (cytosol)
   Genes: CPT1A or CPT1C

126. HMR_2928
   (6Z,9Z,12Z,15Z,18Z)-tetracosapentaenoylcarnitine [cytosol] + L-carnitine [endoplasmic reticulum] <-> (6Z,9Z,12Z,15Z,18Z)-tetracosapentaenoylcarnitine [endoplasmic reticulum] + L-carnitine [cytosol]
   Genes: SLC22A5

127. HMR_2929, EC 2.3.1.7
   (6Z,9Z,12Z,15Z,18Z)-tetracosapentaenoyl-CoA + L-carnitine <-> (6Z,9Z,12Z,15Z,18Z)-tetracosapentaenoylcarnitine + CoA  (endoplasmic reticulum)
   Genes: CRAT

128. HMR_2930, EC 2.3.1.21
   (6Z,9Z,12Z,15Z,18Z,21Z)-tetracosahexaenoyl-CoA + L-carnitine <-> (6Z,9Z,12Z,15Z,18Z,21Z)-tetracosahexaenoylcarnitine + CoA  (cytosol)
   Genes: CPT1A or CPT1C

129. HMR_2931
   (6Z,9Z,12Z,15Z,18Z,21Z)-tetracosahexaenoylcarnitine [cytosol] + L-carnitine [endoplasmic reticulum] <-> (6Z,9Z,12Z,15Z,18Z,21Z)-tetracosahexaenoylcarnitine [endoplasmic reticulum] + L-carnitine [cytosol]
   Genes: SLC22A5

130. HMR_2932, EC 2.3.1.7
   (6Z,9Z,12Z,15Z,18Z,21Z)-tetracosahexaenoyl-CoA + L-carnitine <-> (6Z,9Z,12Z,15Z,18Z,21Z)-tetracosahexaenoylcarnitine + CoA  (endoplasmic reticulum)
   Genes: CRAT

131. HMR_2920, EC 2.3.1.7
   CoA + hexacosenoylcarnitine <-> hexacosenoyl-CoA + L-carnitine  (endoplasmic reticulum)
   Genes: CRAT